Pentose and glucuronate interconversions - Pectobacterium carotovorum subsp. carotovorum PC1
KEGG pathway pct00040
Organism: Pectobacterium carotovorum subsp. carotovorum PC1 (Prokaryotes > Bacteria > Enterobacteria > Pectobacterium)
Genes are placed on KEGG's reference pathway by orthology. The organism may not use every step.
Class: Metabolism > Carbohydrate metabolism

Glucuronate degradation, glucuronate => pyruvate + glyceraldehyde-3P (module M00061, complete in this genome)
(1) D-Glucuronate <=> D-Fructuronate (R01482, EC 5.3.1.12). Catalysed by glucuronate isomerase: PC1_0529.
(2) D-Fructuronate <=> D-Mannonate. D-Mannonate + NAD+ <=> D-Fructuronate + NADH + H+ (R02454, EC 1.1.1.57). Catalysed by fructuronate reductase: PC1_0805, PC1_0693.
(3) D-Mannonate <=> 2-Dehydro-3-deoxy-D-gluconate. D-Mannonate <=> 2-Dehydro-3-deoxy-D-gluconate + H2O (R05606, EC 4.2.1.8). Catalysed by mannonate dehydratase: PC1_0987; mannonate dehydratase: PC1_0802, PC1_4063.
(4) 2-Dehydro-3-deoxy-D-gluconate <=> 2-Dehydro-3-deoxy-6-phospho-D-gluconate. ATP + 2-Dehydro-3-deoxy-D-gluconate <=> ADP + 2-Dehydro-3-deoxy-6-phospho-D-gluconate (R01541, EC 2.7.1.45). Catalysed by 2-dehydro-3-deoxygluconokinase: PC1_0086.
(5) 2-Dehydro-3-deoxy-6-phospho-D-gluconate <=> Pyruvate + D-Glyceraldehyde 3-phosphate. 2-Dehydro-3-deoxy-6-phospho-D-gluconate <=> D-Glyceraldehyde 3-phosphate + Pyruvate (R05605, EC 4.1.2.14). Catalysed by 2-dehydro-3-deoxyphosphogluconate aldolase / (4S)-4-hydroxy-2-oxoglutarate aldolase: PC1_1833.

Galacturonate degradation, bacteria, galacturonate => pyruvate + glyceraldehyde-3P (module M00631, complete in this genome)
(1) D-Galacturonate <=> D-Tagaturonate (R01983, EC 5.3.1.12). Catalysed by glucuronate isomerase: PC1_0529.
(2) D-Tagaturonate => D-Altronate. D-Altronate + NAD+ <=> D-Tagaturonate + NADH + H+ (R02555, EC 1.1.1.58). Catalysed by tagaturonate reductase: PC1_0058, PC1_0530.
(3) D-Altronate => 2-Dehydro-3-deoxy-D-gluconate. D-Altronate <=> 2-Dehydro-3-deoxy-D-gluconate + H2O (R01540, EC 4.2.1.7). Catalysed by altronate hydrolase: PC1_0531.
(4) 2-Dehydro-3-deoxy-D-gluconate <=> 2-Dehydro-3-deoxy-6-phospho-D-gluconate. Reaction R01541 (PC1_0086), as in step 4 of module M00061.
(5) 2-Dehydro-3-deoxy-6-phospho-D-gluconate <=> Pyruvate + D-Glyceraldehyde 3-phosphate. Reaction R05605 (PC1_1833), as in step 5 of module M00061.

Pectin degradation (module M00081, partly present)
(1) Pectin => Pectate. Pectin + n H2O <=> n Methanol + Pectate (R02362, EC 3.1.1.11). Catalysed by pectinesterase: PC1_3047, PC1_4146.
(2) Pectate => Digalacturonate. Pectate + H2O <=> Digalacturonate + Pectate (R02360, EC 3.2.1.15). Catalysed by polygalacturonase: PC1_0989, PC1_2125.
(3) Digalacturonate => D-Galacturonate. Reaction R07413. No gene is listed for this step.

Further reactions
- UDP-glucose <=> UDP-glucuronate. UDP-glucose + H2O + 2 NAD+ <=> UDP-glucuronate + 2 NADH + 2 H+ (R00286, EC 1.1.1.22). Catalysed by UDPglucose 6-dehydrogenase: PC1_2929.
- D-Xylulose <=> D-Xylulose 5-phosphate. ATP + D-Xylulose <=> ADP + D-Xylulose 5-phosphate (R01639, EC 2.7.1.17). Catalysed by xylulokinase: PC1_2718, PC1_4156.
- D-Glucose 1-phosphate => UDP-glucose. UTP + D-Glucose 1-phosphate <=> Diphosphate + UDP-glucose (R00289, EC 2.7.7.9). Catalysed by UTP--glucose-1-phosphate uridylyltransferase: PC1_1319, PC1_1980.
- L-Gulonate <=> D-Fructuronate. L-Gulonate + NAD+ <=> D-Fructuronate + NADH + H+ (R10848, EC 1.1.1.380). Catalysed by L-gulonate 5-dehydrogenase: PC1_0803.
- 3-Dehydro-L-gulonate <=> (4R,5S)-4,5,6-Trihydroxy-2,3-dioxohexanoate. 3-Dehydro-L-gulonate + NAD+ <=> (4R,5S)-4,5,6-Trihydroxy-2,3-dioxohexanoate + NADH + H+ (R02637, EC 1.1.1.130). Catalysed by 3-dehydro-L-gulonate 2-dehydrogenase: PC1_3692.
- 3-Dehydro-L-gulonate <=> (4R,5S)-4,5,6-Trihydroxy-2,3-dioxohexanoate. 3-Dehydro-L-gulonate + NADP+ <=> (4R,5S)-4,5,6-Trihydroxy-2,3-dioxohexanoate + NADPH + H+ (R02639, EC 1.1.1.130). Catalysed by 3-dehydro-L-gulonate 2-dehydrogenase: PC1_3692.
- 3-Dehydro-L-gulonate => 3-Dehydro-L-gulonate 6-phosphate. 3-Dehydro-L-gulonate + ATP <=> 3-Dehydro-L-gulonate 6-phosphate + ADP (R07127, EC 2.7.1.53). Catalysed by L-xylulokinase: PC1_3695.
- 3-Dehydro-L-gulonate 6-phosphate => L-Xylulose 5-phosphate. 3-Dehydro-L-gulonate 6-phosphate + H+ <=> L-Xylulose 5-phosphate + CO2 (R07125, EC 4.1.1.85). Catalysed by 3-dehydro-L-gulonate-6-phosphate decarboxylase: PC1_3696.
- L-Xylulose <=> L-Xylulose 5-phosphate. ATP + L-Xylulose <=> ADP + L-Xylulose 5-phosphate (R01901, EC 2.7.1.53). Catalysed by L-xylulokinase: PC1_3695.
- L-Xylulose <=> L-Xylulose 1-phosphate. ATP + L-Xylulose <=> ADP + L-Xylulose 1-phosphate (R01902, EC 2.7.1.5). Catalysed by rhamnulokinase: PC1_0420.
- L-Xylulose 1-phosphate <=> Glycerone phosphate + Glycolaldehyde (R01785, EC 4.1.2.19). Catalysed by rhamnulose-1-phosphate aldolase: PC1_0418.
- D-Xylose <=> D-Xylulose (R01432, EC 5.3.1.5). Catalysed by xylose isomerase: PC1_4155.
- Pectate => D-Galacturonate. Pectate + H2O <=> D-Galacturonate + Pectate (R01982, EC 3.2.1.15). Catalysed by polygalacturonase: PC1_0989, PC1_2125.
- Pectate => 4-(4-Deoxy-alpha-D-gluc-4-enuronosyl)-D-galacturonate. Pectate <=> 4-(4-Deoxy-alpha-D-gluc-4-enuronosyl)-D-galacturonate + Pectate (R02361, EC 4.2.2.2, 4.2.2.9). Catalysed by pectate lyase: PC1_2170, PC1_3860, PC1_2863, PC1_3858, PC1_3859; pectate disaccharide-lyase: PC1_1908; pectate disaccharide-lyase: PC1_4259.
- 4-(4-Deoxy-alpha-D-gluc-4-enuronosyl)-D-galacturonate => 5-Dehydro-4-deoxy-D-glucuronate. 4-(4-Deoxy-alpha-D-gluc-4-enuronosyl)-D-galacturonate <=> 2 5-Dehydro-4-deoxy-D-glucuronate (R04382, EC 4.2.2.6). Catalysed by oligogalacturonide lyase: PC1_1884.
- 5-Dehydro-4-deoxy-D-glucuronate <=> (4S)-4,6-Dihydroxy-2,5-dioxohexanoate (R04383, EC 5.3.1.17). Catalysed by 4-deoxy-L-threo-5-hexosulose-uronate ketol-isomerase: PC1_1910, PC1_3915.
- Digalacturonate => 4-Deoxy-L-threo-hex-4-enopyranuronate. Digalacturonate <=> 4-Deoxy-L-threo-hex-4-enopyranuronate + D-Galacturonate (R13198, EC 4.2.2.6). Catalysed by oligogalacturonide lyase: PC1_1884.
- 4-Deoxy-L-threo-hex-4-enopyranuronate <=> 5-Dehydro-4-deoxy-D-glucuronate (R13196, EC 4.2.99.25). Catalysed by unsaturated pyranuronate lyase: PC1_1911.
- 2-Dehydro-3-deoxy-D-gluconate <=> (4S)-4,6-Dihydroxy-2,5-dioxohexanoate. 2-Dehydro-3-deoxy-D-gluconate + NAD+ <=> (4S)-4,6-Dihydroxy-2,5-dioxohexanoate + NADH + H+ (R01542, EC 1.1.1.127). Catalysed by 2-dehydro-3-deoxy-D-gluconate 5-dehydrogenase: PC1_1909.
- D-Ribulose 5-phosphate <=> D-Xylulose 5-phosphate (R01529, EC 5.1.3.1). Catalysed by ribulose-phosphate 3-epimerase: PC1_3879.
- D-Ribulose <=> D-Ribulose 5-phosphate. ATP + D-Ribulose <=> ADP + D-Ribulose 5-phosphate (R01526, EC 2.7.1.16). Catalysed by L-ribulokinase: PC1_2028.
- L-Arabinose <=> L-Ribulose (R01761, EC 5.3.1.4). Catalysed by L-arabinose isomerase: PC1_2027.
- L-Ribulose <=> L-Ribulose 5-phosphate. ATP + L-Ribulose <=> ADP + L-Ribulose 5-phosphate (R02439, EC 2.7.1.16). Catalysed by L-ribulokinase: PC1_2028.
- L-Ribulose 5-phosphate <=> L-Xylulose 5-phosphate (R03244, EC 5.1.3.22). Catalysed by L-ribulose-5-phosphate 3-epimerase: PC1_3697.
- L-Ribulose 5-phosphate <=> D-Xylulose 5-phosphate (R05850, EC 5.1.3.4). Catalysed by L-ribulose-5-phosphate 4-epimerase: PC1_2362, PC1_3698.

Modules complete in this genome
- Glucuronate degradation, glucuronate => pyruvate + glyceraldehyde-3P (M00061)
- Galacturonate degradation, bacteria, galacturonate => pyruvate + glyceraldehyde-3P (M00631)
